Path2Models BMID000000140667: Terpenoid backbone biosynthesis
Organism: Desulfotomaculum acetoxidans (strain ATCC 49208 / DSM 771 / VKM B-1644)
18 reactions and 27 genes.
The model assigns no subsystems; reactions are grouped by the KEGG pathway of their KEGG reaction, so a group may be only a fragment of its pathway. Arrows are two-way because the pipeline did not curate directions.

reaction | equation | compartment | EC | gene rule | PMID
Acetyl-CoA:acetyl-CoA C-acetyltransferase | CoA + acetoacetyl-CoA(4-) <-> 2 acetyl-CoA(4-) | intracellular | 2.3.1.16, 2.3.1.9 | Dtox_1701 or Dtox_3319 | -
1-Deoxy-D-xylulose-5-phosphate pyruvate-lyase (carboxylating) | H(+) + pyruvate + D-glyceraldehyde 3-phosphate <-> CO(2) + 1-deoxy-D-xylulose 5-phosphate(2-) | intracellular | 2.2.1.7 | Dtox_2584 or MetaCyc_GHUF_2651_MONOMER | -
1-Deoxy-D-xylulose-5-phosphate isomeroreductase | H(+) + NADPH + 1-deoxy-D-xylulose 5-phosphate(2-) <-> 2-C-methyl-D-erythritol 4-phosphate(2-) + NADP(+) | intracellular | 1.1.1.267 | Dtox_3204 or MetaCyc_GHUF_3279_MONOMER | -
CTP: 2-C-Methyl-D-erythritol 4-phosphate cytidylyltransferase | H(+) + diphosphate(3-) + 4-CDP-2-C-methyl-D-erythritol(2-) <-> H(+) + 2-C-methyl-D-erythritol 4-phosphate(2-) + CTP(3-) | intracellular | 2.7.7.60 | Dtox_0261 or MetaCyc_GHUF_272_MONOMER | -
dimethyallyl diphosphate:NADP+ oxidoreductase | Dimethylallyl diphosphate + H2O + NADP(+) <-> H(+) + NADPH + 1-hydroxy-2-methyl-2-(E)-butenyl 4-diphosphate | intracellular | 1.17.1.2 | Dtox_2102 or MetaCyc_GHUF_2165_MONOMER | -
(E)-4-hydroxy-3-methylbut-2-en-1-yl-diphosphate:oxidized ferredoxin oxidoreductase (hydrating) | H(+) + 2-C-methyl-D-erythritol 2,4-cyclic diphosphate(2-) + 2 reduced ferredoxin <-> 2 oxidized ferredoxin + H2O + 1-hydroxy-2-methyl-2-(E)-butenyl 4-diphosphate | intracellular | 1.17.7.1 | Dtox_3202 or MetaCyc_GHUF_3277_MONOMER | -
R08210 | Dimethylallyl diphosphate + H2O + NAD(+) <-> H(+) + NADH(2-) + 1-hydroxy-2-methyl-2-(E)-butenyl 4-diphosphate | intracellular | 1.17.1.2 | Dtox_2102 | -
isopentenyl-diphosphate:NAD(P)+ oxidoreductase | H2O + NADP(+) + Isopentenyl diphosphate <-> H(+) + NADPH + 1-hydroxy-2-methyl-2-(E)-butenyl 4-diphosphate | intracellular | 1.17.1.2 | Dtox_2102 or MetaCyc_GHUF_2165_MONOMER | -
isopentenyl-diphosphate:NAD+ oxidoreductase | H2O + NAD(+) + Isopentenyl diphosphate <-> H(+) + NADH(2-) + 1-hydroxy-2-methyl-2-(E)-butenyl 4-diphosphate | intracellular | 1.17.1.2 | Dtox_2102 | -
ATP:4-(Cytidine 5'-diphospho)-2-C-methyl-D-erythritol 2-phosphotransferase | H(+) + 4-CDP-2-C-methyl-D-erythritol 2-phosphate + ADP <-> 4-CDP-2-C-methyl-D-erythritol(2-) + ATP | intracellular | 2.7.1.148 | Dtox_0201 or MetaCyc_GHUF_206_MONOMER | -
2-Phospho-4-(cytidine 5'-diphospho)-2-C-methyl-D-erythritol CMP-lyase (cyclizing) | 4-CDP-2-C-methyl-D-erythritol 2-phosphate <-> 2-C-methyl-D-erythritol 2,4-cyclic diphosphate(2-) + CMP | intracellular | 4.6.1.12 | Dtox_0262 or MetaCyc_GHUF_273_MONOMER | -
CAAX protease | H2O + S-Farnesyl protein <-> a peptide + Protein C-terminal S-farnesyl-L-cysteine | intracellular | 3.4.22.-, 3.4.24.84 | Dtox_2331 | -
Isopentenyl-diphosphate delta3-delta2-isomerase | Dimethylallyl diphosphate <-> Isopentenyl diphosphate | intracellular | 5.3.3.2 | - | -
GPPSYN-RXN | Dimethylallyl diphosphate + Isopentenyl diphosphate <-> Geranyl diphosphate + diphosphate(3-) | intracellular | 2.5.1.1, 2.5.1.10, 2.5.1.29 | Dtox_2586 | -
Geranyl-diphosphate:isopentenyl-diphosphate geranyltrans-transferase | Geranyl diphosphate + Isopentenyl diphosphate <-> diphosphate(3-) + Farnesyl diphosphate | intracellular | 2.5.1.1, 2.5.1.10, 2.5.1.29 | Dtox_2586 | -
(2E,6E)-farnesyl-diphosphate:isopentenyl-diphosphate cistransferase (adding 8 isopentenyl units) | Farnesyl diphosphate + 8 Isopentenyl diphosphate <-> 8 diphosphate(3-) + Undecaprenyl diphosphate | intracellular | 2.5.1.31 | Dtox_0991 or Dtox_3207 or MetaCyc_GHUF_1301_MONOMER or MetaCyc_GHUF_1304_MONOMER or MetaCyc_GHUF_1011_MONOMER or MetaCyc_GHUF_3282_MONOMER | -
trans,trans-Farnesyl-diphosphate:isopentenyl-diphosphate farnesyltranstransferase | Farnesyl diphosphate + Isopentenyl diphosphate <-> diphosphate(3-) + Geranylgeranyl diphosphate | intracellular | 2.5.1.29 | Dtox_2586 or MetaCyc_GHUF_1688_MONOMER | -
(2E,6E)-farnesyl-diphosphate:isopentenyl-diphosphate farnesyltranstransferase (adding 4 isopentenyl units) | Farnesyl diphosphate + 4 Isopentenyl diphosphate <-> 4 diphosphate(3-) + all-trans-Heptaprenyl diphosphate | intracellular | 2.5.1.30 | Dtox_1248 or MetaCyc_GHUF_1268_MONOMER | -

Genes: Dtox_1701, Dtox_3319, Dtox_2584, MetaCyc_GHUF_2651_MONOMER, Dtox_3204, MetaCyc_GHUF_3279_MONOMER, Dtox_0261, MetaCyc_GHUF_272_MONOMER, Dtox_0201, MetaCyc_GHUF_206_MONOMER, Dtox_0262, MetaCyc_GHUF_273_MONOMER, Dtox_3202, MetaCyc_GHUF_3277_MONOMER, Dtox_2102, MetaCyc_GHUF_2165_MONOMER, Dtox_2586, Dtox_0991, Dtox_3207, MetaCyc_GHUF_1301_MONOMER, MetaCyc_GHUF_1304_MONOMER, MetaCyc_GHUF_1011_MONOMER, MetaCyc_GHUF_3282_MONOMER, MetaCyc_GHUF_1688_MONOMER, Dtox_1248, MetaCyc_GHUF_1268_MONOMER, Dtox_2331